# De Novo Triacylglycerol Biosynthesis TG(16:1(9Z)/18:3(9Z,12Z,15Z)/20:4(8Z,11Z,14Z,17Z)) (SMP0089628, PW090648)

Organism: Rattus norvegicus
Category: Metabolic

## Reactions
1. NADH + Dihydroxyacetone phosphate + Hydrogen Ion => NAD + Glycerol 3-phosphate; enzyme: Glycerol-3-phosphate dehydrogenase [NAD(+)], cytoplasmic (Gpd1l)
2. Palmitoleyl-CoA + Glycerol 3-phosphate => Coenzyme A + LPA(16:1(9Z)/0:0); enzyme: Glycerol-3-phosphate acyltransferase 2, mitochondrial (Gpat2)
3. Transport: LPA(16:1(9Z)/0:0) [Mitochondrial Outer Membrane] => LPA(16:1(9Z)/0:0) [Endoplasmic Reticulum Membrane]
4. LPA(16:1(9Z)/0:0) + alpha-Linolenoyl-CoA => Coenzyme A + PA(16:1(9Z)/18:3(9Z,12Z,15Z)); enzyme: 1-acylglycerol-3-phosphate O-acyltransferase 1
5. Water + PA(16:1(9Z)/18:3(9Z,12Z,15Z)) => DG(16:1(9Z)/18:3(9Z,12Z,15Z)/0:0) + Phosphate; enzyme: Lipin 2
6. DG(16:1(9Z)/18:3(9Z,12Z,15Z)/0:0) + Eicosatetraenoyl-CoA => Coenzyme A + TG(16:1(9Z)/18:3(9Z,12Z,15Z)/20:4(8Z,11Z,14Z,17Z)); enzyme: Diacylglycerol O-acyltransferase (Dgat1)

## Linked pathways
Glycolysis via Dihydroxyacetone phosphate

## Proteins
Glycerol-3-phosphate dehydrogenase [NAD(+)] (Gpd1l, D3ZAP9); Glycerol-3-phosphate acyltransferase 2, mitochondrial (Gpat2, D3ZI76); 1-acylglycerol-3-phosphate O-acyltransferase 1; Lipin 2; Diacylglycerol O-acyltransferase 1 (Dgat1, Q9ERM3)

## Metabolites
Coenzyme A; DG(16:1(9Z)/18:3(9Z,12Z,15Z)/0:0); Dihydroxyacetone phosphate; Eicosatetraenoyl-CoA; Glycerol 3-phosphate; Hydrogen Ion; LPA(16:1(9Z)/0:0); NAD; NADH; PA(16:1(9Z)/18:3(9Z,12Z,15Z)); Palmitoleyl-CoA; Phosphate; TG(16:1(9Z)/18:3(9Z,12Z,15Z)/20:4(8Z,11Z,14Z,17Z)); Water; alpha-Linolenoyl-CoA

## Summary
A triglyceride (TG, triacylglycerol, TAG, or triacylglyceride) is an ester derived from glycerol and three fatty acids. Triglycerides are the main constituents of body fat in humans and other animals, as well as vegetable fat. They are also present in the blood to enable the bidirectional transference of adipose fat and blood glucose from the liver, and are a major component of human skin oils (Wikipedia). De novo biosynthesis of triglycerides is also known as the phosphatidic acid pathway, and it is mainly associated with the liver and adipose tissue. All membrane-localized enzymes are coloured dark green in the image. First, dihydroxyacetone phosphate (or glycerone phosphate) from glycolysis is used by the cytosolic enzyme glycerol-3-phosphate dehydrogenase [NAD(+)] to synthesize sn-glycerol 3-phosphate. Second, the mitochondrial outer membrane enzyme glycerol-3-phosphate acyltransferase esterifies an acyl-group to the sn-1 position of sn-glycerol 3-phosphate to form 1-acyl-sn-glycerol 3-phosphate (lysophosphatidic acid or LPA). The next three steps are localized to the endoplasmic reticulum membrane. The enzyme 1-acyl-sn-glycerol-3-phosphate acyltransferase converts LPA into phosphatidic acid (1,2-diacyl-sn-glycerol 3-phosphate) by esterifying an acyl-group to the sn-2 position of the glycerol backbone. Next, magnesium-dependent phosphatidate phosphatase catalyzes the conversion of phosphatidic acid into diacylglycerol. Last, the enzyme diacylglycerol O-acyltransferase synthesizes triacylglycerol from diacylglycerol and a fatty acyl-CoA.